KBase model GCF_000511405.1: Ubiquinone and other terpenoid-quinone biosynthesis
Organism: Paenibacillus larvae subsp. larvae DSM 25430
12 reactions and 4 genes.
The model file names no subsystems; reactions are grouped by the subsystem or pathway that their identifiers have in BiGG, VMH, KEGG or MetaCyc, so a group may be only a fragment of its pathway.

- 2-Oxoglutarate + L-Tyrosine <=> L-Glutamate + p-hydroxyphenylpyruvate in the cytosol. L-Tyrosine:2-oxoglutarate aminotransferase (EC 2.6.1.1, 2.6.1.5, 2.6.1.57), encoded by (ERIC2_RS17045 and ERIC2_RS14025) or ERIC2_RS06605.
- Chorismate <=> Isochorismate in the cytosol. Chorismate hydroxymutase (EC 5.4.4.2, 5.4.99.6), encoded by ERIC2_RS07570.
- S-Adenosyl-L-methionine + 2-Octaprenyl-6-methoxy-1,4-benzoquinone => S-Adenosyl-homocysteine + H+ + 2-Octaprenyl-3-methyl-6-methoxy-1,4-benzoquinone in the cytosol. rxn03397_c0 (EC 2.1.1.201), no gene assigned.
- NADPH + O2 + H+ + 2-Octaprenyl-3-methyl-6-methoxy-1,4-benzoquinone => H2O + NADP + 2-Octaprenyl-3-methyl-5-hydroxy-6-methoxy-1,4-benzoquinone in the cytosol. 2-Octaprenyl-3-methyl-6-methoxy-1,4-benzoquinone ,NADPH2:oxygen oxidoreductase (EC 1.14.13.-), no gene assigned.
- S-Adenosyl-L-methionine + 2-Octaprenyl-3-methyl-5-hydroxy-6-methoxy-1,4-benzoquinone => S-Adenosyl-homocysteine + H+ + Ubiquinone-8 in the cytosol. 3-demethylubiquinone-9 3-o-methyltransferase (EC 2.1.1.64), no gene assigned.
- S-Adenosyl-L-methionine + 2-Octaprenyl-6-hydroxyphenol => S-Adenosyl-homocysteine + H+ + 2-Octaprenyl-6-methoxyphenol in the cytosol. S-adenosyl-L-methionine:3-(all-trans-octaprenyl)benzene-1,2-diol 2-O-methyltransferase (EC 2.1.1.222), no gene assigned.
- Chorismate => Pyruvate + 4-Hydroxybenzoate in the cytosol. chorismate pyruvate-lyase (4-hydroxybenzoate-forming) (EC 4.1.3.40), no gene assigned.
- 4-Hydroxybenzoate + Farnesylfarnesylgeraniol => PPi + H+ + 3-Octaprenyl-4-hydroxybenzoate in the cytosol. all-trans-octaprenyl-diphosphate:4-hydroxybenzoate 3-octaprenyltransferase (EC 2.5.1.-, 2.5.1.39), no gene assigned.
- H+ + 3-Octaprenyl-4-hydroxybenzoate => CO2 + 2-Octaprenylphenol in the cytosol. 3-octaprenyl-4-hydroxybenzoate carboxy-lyase (EC 4.1.1.-), no gene assigned.
- SHCHC => H2O + Succinylbenzoate in the cytosol. (1R,6R)-6-hydroxy-2-succinylcyclohexa-2,4-diene-1-carboxylate hydrolyase (2-succinylbenzoate-forming) (EC 4.2.1.113), no gene assigned.
- ATP + CoA + Succinylbenzoate => PPi + AMP + H+ + Succinylbenzoyl-CoA in the cytosol. O-Succinylbenzoate:CoA ligase (AMP-forming) (EC 6.2.1.26), no gene assigned.
- Succinylbenzoyl-CoA => CoA + 1-4-Dihydroxy-2-naphthoate in the cytosol. O-Succinylbenzoyl-CoA 1,4-dihydroxy-2-naphthoate-lyase (EC 4.1.3.36), no gene assigned.